Ubiquinone and other terpenoid-quinone biosynthesis in Streptococcus pneumoniae GA13430
Subsystem of AGORA2 Streptococcus pneumoniae GA13430, a genome-scale metabolic model of Streptococcus pneumoniae GA13430, version 2.01. It holds 18 reactions and 1 gene.

reaction | equation | compartment | EC | gene rule | PMID
CHRPL: Chorismate pyruvate lyase | chorismate → 4-hydroxybenzoate + Pyruvate | cytosol | 4.1.3.40 | - | -
HBZOPT: Hydroxybenzoate octaprenyltransferase | 4-hydroxybenzoate + all-trans-Octaprenyl diphosphate → 3-Octaprenyl-4-hydroxybenzoate + Diphosphate | cytosol | 2.5.1.39 | - | -
OPHBDC: Octaprenyl-hydroxybenzoate decarboxylase | 3-Octaprenyl-4-hydroxybenzoate + H+ → 2-Octaprenylphenol + CO2 | cytosol | 4.1.1.- | - | -
OPHHX3: 2-Octaprenylphenol hydroxylase (anaerobic) | 2-Octaprenylphenol + 2 ATP + 3 H2O + NAD+ → 2-Octaprenyl-6-hydroxyphenol + 2 ADP + 3 H+ + NADH + 2 phosphate | cytosol | - | - | -
OHPHM: 2-octaprenyl-6-hydroxyphenol methylase | 2-Octaprenyl-6-hydroxyphenol + S-Adenosyl-L-methionine → 2-Octaprenyl-6-methoxyphenol + S-Adenosyl-L-homocysteine + H+ | cytosol | 2.1.1.222, 2.1.1.64 | - | -
OMPHHX3: 2-octaprenyl-6-methoxyphenol hydroxylase (anaerobic) | 2-Octaprenyl-6-methoxyphenol + 2 ATP + 3 H2O + NAD+ → 2-Octaprenyl-6-methoxy-1,4-benzoquinol + 2 ADP + 3 H+ + NADH + 2 phosphate | cytosol | 1.14.13.- | - | -
OMBZLM: 2-Octaprenyl-6-methoxy-benzoquinol methylase | 2-Octaprenyl-6-methoxy-1,4-benzoquinol + S-Adenosyl-L-methionine → 2-Octaprenyl-3-methyl-6-methoxy- 1,4-benzoquinol + S-Adenosyl-L-homocysteine + H+ | cytosol | 2.1.1.201 | - | -
OMMBLHX3: 2-Octaprenyl-3-methyl-6-methoxy-1,4-benzoquinol hydroxylase (anaerobic) | 2-Octaprenyl-3-methyl-6-methoxy- 1,4-benzoquinol + 2 ATP + 3 H2O + NAD+ → 2-Octaprenyl-3-methyl-5-hydroxy-6-methoxy-1,4-benzoquinol + 2 ADP + 3 H+ + NADH + 2 phosphate | cytosol | 1.14.13.- | - | -
DMQMT: 3-Dimethylubiquinonol 3-methyltransferase | 2-Octaprenyl-3-methyl-5-hydroxy-6-methoxy-1,4-benzoquinol + S-Adenosyl-L-methionine → S-Adenosyl-L-homocysteine + H+ + Ubiquinol-8 | cytosol | 2.1.1.64 | - | -
AMMQT7rev: S-adenosylmethione:2-demthylmenaquinone methyltransferase (menaquinone 7), reversed | S-Adenosyl-L-homocysteine + H+ + Menaquinone 7 → 2-Demethylmenaquinone 7 + S-Adenosyl-L-methionine | cytosol | 2.1.1.163 | - | -
DHNAOT7: 1,4-dihydroxy-2-naphthoate polyprenyltransferase | 2-Demethylmenaquinone 7 + CO2 + NADH + Diphosphate → 1,4-Dihydroxy-2-naphthoate + all-trans-Heptaprenyl diphosphate + NAD+ | cytosol | 2.5.1.74 | - | -
DHNAOT4: 1,4-dihydroxy-2-naphthoate octaprenyltransferase | 1,4-Dihydroxy-2-naphthoate + H+ + all-trans-Octaprenyl diphosphate → 2-Demethylmenaquinol 8 + CO2 + Diphosphate | cytosol | 2.5.1.74 | - | -
AMMQT8r: S-adenosylmethione:2-demthylmenaquinone methyltransferase (menaquinone 8) | 2-Demethylmenaquinone 8 + S-Adenosyl-L-methionine ⇌ S-Adenosyl-L-homocysteine + H+ + Menaquinone 8 | cytosol | - | 760770.3.1499.peg | -
2S6HCC: 2 succinyl 6 hydroxy 2 4 cyclohexadiene 1 carboxylate synthase | 2-Oxoglutarate + H+ + Isochorismate ⇌ 2-Succinyl-6-hydroxy-2,4-cyclohexadiene-1-carboxylate + CO2 + Pyruvate | cytosol | 4.2.99.20, 2.2.1.9 | - | -
SUCBZS: O-succinylbenzoate-CoA synthase | 2-Succinyl-6-hydroxy-2,4-cyclohexadiene-1-carboxylate → H2O + o-Succinylbenzoate | cytosol | 4.2.1.- | - | -
SUCBZL: o-succinylbenzoate-CoA ligase | ATP + CoA + o-Succinylbenzoate → AMP + Diphosphate + O-Succinylbenzoyl-CoA | cytosol | 6.2.1.26 | - | -
NPHS: naphthoate synthase | O-Succinylbenzoyl-CoA → CoA + 1,4-Dihydroxy-2-naphthoate | cytosol | 4.1.3.36 | - | -
ICHORS: isochorismate synthase | chorismate ⇌ Isochorismate | cytosol | 5.4.99.6 | - | -